Pathway: Metabolic pathways - Legionella pneumophila subsp. pneumophila Thunder Bay (part 2 of 6)
KEGG pathway lpm01100
Organism: Legionella pneumophila subsp. pneumophila Thunder Bay (Prokaryotes > Bacteria > other Gammaproteobacteria > Legionella)
Genes are placed on KEGG's reference pathway by orthology. The organism may not use every step.

## Pimeloyl-ACP biosynthesis, BioC-BioH pathway, malonyl-ACP => pimeloyl-ACP (module M00572, complete in this genome)
(6) Glutaryl-[acp] methyl ester <=> 3-Ketopimeloyl-[acp] methyl ester. Glutaryl-[acp] methyl ester + Malonyl-[acyl-carrier protein] <=> 3-Ketopimeloyl-[acp] methyl ester + CO2 + Acyl-carrier protein (R10119, EC 2.3.1.179, 2.3.1.41). Catalysed by 3-oxoacyl-[acyl-carrier-protein] synthase I: fabF; 3-oxoacyl-[acyl-carrier-protein] synthase II: fabF2, fabF1, LP6_1920.
(7) 3-Ketopimeloyl-[acp] methyl ester <=> 3-Hydroxypimeloyl-[acp] methyl ester. 3-Ketopimeloyl-[acp] methyl ester + NADPH + H+ <=> 3-Hydroxypimeloyl-[acp] methyl ester + NADP+ (R10120, EC 1.1.1.100). Catalysed by 3-oxoacyl-[acyl-carrier protein] reductase: fabG, fabG1.
(8) 3-Hydroxypimeloyl-[acp] methyl ester <=> Enoylpimeloyl-[acp] methyl ester. 3-Hydroxypimeloyl-[acp] methyl ester <=> Enoylpimeloyl-[acp] methyl ester + H2O (R10121, EC 4.2.1.59). Catalysed by 3-hydroxyacyl-[acyl-carrier-protein] dehydratase: fabZ.
(9) Enoylpimeloyl-[acp] methyl ester <=> Pimeloyl-[acyl-carrier protein] methyl ester. Enoylpimeloyl-[acp] methyl ester + NADPH + H+ <=> Pimeloyl-[acyl-carrier protein] methyl ester + NADP+ (R10122, EC 1.3.1.10). Catalysed by enoyl-[acyl-carrier protein] reductase I: fabI.
(10) Pimeloyl-[acyl-carrier protein] methyl ester <=> Pimeloyl-[acyl-carrier protein]. Pimeloyl-[acyl-carrier protein] methyl ester + H2O <=> Pimeloyl-[acyl-carrier protein] + Methanol (R09725, EC 3.1.1.85). Catalysed by pimeloyl-[acyl-carrier protein] methyl ester esterase: bioH (LP6_1455).

## Deoxyribonucleotide biosynthesis, ADP/GDP/CDP/UDP => dATP/dGTP/dCTP/dUTP (module M00053, complete in this genome)
(1) ADP <=> dADP. dADP + Thioredoxin disulfide + H2O <=> Thioredoxin + ADP (R02017, EC 1.17.4.1). Catalysed by ribonucleoside-diphosphate reductase alpha chain: rir1 (LP6_1751); ribonucleoside-diphosphate reductase beta chain: nrdB (LP6_1752).
(2) dADP <=> dATP. ATP + dADP <=> ADP + dATP (R01137, EC 2.7.4.6). Catalysed by nucleoside-diphosphate kinase: ndk (LP6_1526).
(3) New starting compound: GDP <=> dGDP. dGDP + Thioredoxin disulfide + H2O <=> GDP + Thioredoxin (R02019, EC 1.17.4.1). Catalysed by ribonucleoside-diphosphate reductase alpha chain: rir1; ribonucleoside-diphosphate reductase beta chain: nrdB.
(4) dGDP <=> dGTP. ATP + dGDP <=> ADP + dGTP (R01857, EC 2.7.4.6). Catalysed by nucleoside-diphosphate kinase: ndk.
(5) New starting compound: CDP <=> dCDP. dCDP + Thioredoxin disulfide + H2O <=> Thioredoxin + CDP (R02024, EC 1.17.4.1). Catalysed by ribonucleoside-diphosphate reductase alpha chain: rir1; ribonucleoside-diphosphate reductase beta chain: nrdB.
(6) dCDP <=> dCTP. ATP + dCDP <=> ADP + dCTP (R02326, EC 2.7.4.6). Catalysed by nucleoside-diphosphate kinase: ndk.
(7) New starting compound: UDP <=> dUDP. dUDP + Thioredoxin disulfide + H2O <=> Thioredoxin + UDP (R02018, EC 1.17.4.1). Catalysed by ribonucleoside-diphosphate reductase alpha chain: rir1; ribonucleoside-diphosphate reductase beta chain: nrdB.
(8) dUDP <=> dUTP. ATP + dUDP <=> ADP + dUTP (R02331, EC 2.7.4.6). Catalysed by nucleoside-diphosphate kinase: ndk.

## PreQ1 biosynthesis, GTP => 7-Aminomethyl-7-deazaguanine (module M00988, complete in this genome)
(1) GTP <=> Formamidopyrimidine nucleoside triphosphate. GTP + H2O <=> Formamidopyrimidine nucleoside triphosphate (R00428, EC 3.5.4.16). Catalysed by GTP cyclohydrolase IA: folE (LP6_2795).
(2) Formamidopyrimidine nucleoside triphosphate <=> 2,5-Diaminopyrimidine nucleoside triphosphate. Formamidopyrimidine nucleoside triphosphate + H2O <=> 2,5-Diaminopyrimidine nucleoside triphosphate + Formate (R05046, EC 3.5.4.16). Catalysed by GTP cyclohydrolase IA: folE.
(3) 2,5-Diaminopyrimidine nucleoside triphosphate <=> 2,5-Diamino-6-(5'-triphosphoryl-3',4'-trihydroxy-2'-oxopentyl)-amino-4-oxopyrimidine (R05048, EC 3.5.4.16). Catalysed by GTP cyclohydrolase IA: folE.
(4) 2,5-Diamino-6-(5'-triphosphoryl-3',4'-trihydroxy-2'-oxopentyl)-amino-4-oxopyrimidine <=> 7,8-Dihydroneopterin 3'-triphosphate. 7,8-Dihydroneopterin 3'-triphosphate + H2O <=> 2,5-Diamino-6-(5'-triphosphoryl-3',4'-trihydroxy-2'-oxopentyl)-amino-4-oxopyrimidine (R04639, EC 3.5.4.16). Catalysed by GTP cyclohydrolase IA: folE.
(5) 7,8-Dihydroneopterin 3'-triphosphate <=> 6-Carboxy-5,6,7,8-tetrahydropterin. 7,8-Dihydroneopterin 3'-triphosphate + H2O <=> 6-Carboxy-5,6,7,8-tetrahydropterin + Acetaldehyde + Triphosphate (R09959, EC 4.1.2.50). Catalysed by 6-pyruvoyltetrahydropterin/6-carboxytetrahydropterin synthase: LP6_2894.
(6) 6-Carboxy-5,6,7,8-tetrahydropterin <=> 7-Carboxy-7-carbaguanine. 6-Carboxy-5,6,7,8-tetrahydropterin <=> 7-Carboxy-7-carbaguanine + Ammonia (R10002, EC 4.3.99.3). Catalysed by 7-carboxy-7-deazaguanine synthase: queE (LP6_2021).
(7) 7-Carboxy-7-carbaguanine <=> 7-Cyano-7-carbaguanine. 2 ATP + Ammonia + 7-Carboxy-7-carbaguanine <=> 2 AMP + 2 Diphosphate + 7-Cyano-7-carbaguanine (R09978, EC 6.3.4.20). Catalysed by 7-cyano-7-deazaguanine synthase: queC (LP6_2916).
(8) 7-Cyano-7-carbaguanine <=> 7-Aminomethyl-7-carbaguanine. 7-Aminomethyl-7-carbaguanine + 2 NADP+ <=> 7-Cyano-7-carbaguanine + 2 NADPH + 2 H+ (R07605, EC 1.7.1.13). Catalysed by 7-cyano-7-deazaguanine reductase: LP6_0600.

## Shikimate pathway, phosphoenolpyruvate + erythrose-4P => chorismate (module M00022, complete in this genome)
(1) Phosphoenolpyruvate + D-Erythrose 4-phosphate <=> 2-Dehydro-3-deoxy-D-arabino-heptonate 7-phosphate. Phosphoenolpyruvate + D-Erythrose 4-phosphate + H2O <=> 2-Dehydro-3-deoxy-D-arabino-heptonate 7-phosphate + Orthophosphate (R01826, EC 2.5.1.54). Catalysed by 3-deoxy-7-phosphoheptulonate synthase: aroH (LP6_0069), dhs1 (LP6_2007), aroF (LP6_2563).
(2) 2-Dehydro-3-deoxy-D-arabino-heptonate 7-phosphate <=> 3-Dehydroquinate. 2-Dehydro-3-deoxy-D-arabino-heptonate 7-phosphate <=> 3-Dehydroquinate + Orthophosphate (R03083, EC 4.2.3.4). Catalysed by 3-dehydroquinate synthase: aroB (LP6_0921).
(3) 3-Dehydroquinate <=> 3-Dehydroshikimate. 3-Dehydroquinate <=> 3-Dehydroshikimate + H2O (R03084, EC 4.2.1.10). Catalysed by 3-dehydroquinate dehydratase II: aroQ (LP6_0456).
(4) 3-Dehydroshikimate <=> Shikimate. Shikimate + NADP+ <=> 3-Dehydroshikimate + NADPH + H+ (R02413, EC 1.1.1.25). Catalysed by shikimate dehydrogenase: aroE (LP6_2836).
(5) Shikimate <=> Shikimate 3-phosphate. ATP + Shikimate <=> ADP + Shikimate 3-phosphate (R02412, EC 2.7.1.71). Catalysed by shikimate kinase: aroK (LP6_0920).
(6) Shikimate 3-phosphate <=> 5-O-(1-Carboxyvinyl)-3-phosphoshikimate. Phosphoenolpyruvate + Shikimate 3-phosphate <=> Orthophosphate + 5-O-(1-Carboxyvinyl)-3-phosphoshikimate (R03460, EC 2.5.1.19). Catalysed by 3-phosphoshikimate 1-carboxyvinyltransferase: aroA2 (LP6_1400).
(7) 5-O-(1-Carboxyvinyl)-3-phosphoshikimate <=> Chorismate. 5-O-(1-Carboxyvinyl)-3-phosphoshikimate <=> Chorismate + Orthophosphate (R01714, EC 4.2.3.5). Catalysed by chorismate synthase: aroC (LP6_2330).

## UDP-MurNAc biosynthesis, Fru-6P => UDP-MurNAc (module M00995, complete in this genome)
(1) D-Fructose 6-phosphate <=> D-Glucosamine 6-phosphate. L-Glutamine + D-Fructose 6-phosphate <=> L-Glutamate + D-Glucosamine 6-phosphate (R00768, EC 2.6.1.16). Catalysed by glutamine---fructose-6-phosphate transaminase (isomerizing): glmS (LP6_2865).
(2) D-Glucosamine 6-phosphate <=> alpha-D-Glucosamine 1-phosphate. alpha-D-Glucosamine 1-phosphate <=> D-Glucosamine 6-phosphate (R02060, EC 5.4.2.10). Catalysed by phosphoglucosamine mutase: glmM (LP6_2823).
(3) alpha-D-Glucosamine 1-phosphate <=> N-Acetyl-alpha-D-glucosamine 1-phosphate. Acetyl-CoA + alpha-D-Glucosamine 1-phosphate <=> CoA + N-Acetyl-alpha-D-glucosamine 1-phosphate (R05332, EC 2.3.1.157). Catalysed by bifunctional UDP-N-acetylglucosamine pyrophosphorylase / glucosamine-1-phosphate N-acetyltransferase: glmU (LP6_2905).
(4) N-Acetyl-alpha-D-glucosamine 1-phosphate <=> UDP-N-acetyl-alpha-D-glucosamine. UTP + N-Acetyl-alpha-D-glucosamine 1-phosphate <=> Diphosphate + UDP-N-acetyl-alpha-D-glucosamine (R00416, EC 2.7.7.23). Catalysed by bifunctional UDP-N-acetylglucosamine pyrophosphorylase / glucosamine-1-phosphate N-acetyltransferase: glmU.
(5) UDP-N-acetyl-alpha-D-glucosamine <=> UDP-N-acetyl-3-(1-carboxyvinyl)-D-glucosamine. Phosphoenolpyruvate + UDP-N-acetyl-alpha-D-glucosamine <=> UDP-N-acetyl-3-(1-carboxyvinyl)-D-glucosamine + Orthophosphate (R00660, EC 2.5.1.7). Catalysed by UDP-N-acetylglucosamine 1-carboxyvinyltransferase: murA (LP6_0837).
(6) UDP-N-acetyl-3-(1-carboxyvinyl)-D-glucosamine <=> UDP-N-acetylmuramate. UDP-N-acetylmuramate + NAD+ <=> UDP-N-acetyl-3-(1-carboxyvinyl)-D-glucosamine + NADH + H+ (R03191, EC 1.3.1.98). Catalysed by UDP-N-acetylmuramate dehydrogenase: murB (LP6_2644). Alternatively: UDP-N-acetylmuramate + NADP+ <=> UDP-N-acetyl-3-(1-carboxyvinyl)-D-glucosamine + NADPH + H+ (R03192, EC 1.3.1.98). Catalysed by UDP-N-acetylmuramate dehydrogenase: murB.

## Methylcitrate cycle (module M00982, complete in this genome)
(1) Oxaloacetate + Propanoyl-CoA <=> 2-Methylcitrate. 2-Methylcitrate + CoA <=> Propanoyl-CoA + Oxaloacetate + H2O (R00931, EC 2.3.3.5). Catalysed by 2-methylcitrate synthase: LP6_1508.
(2) 2-Methylcitrate <=> 2-Methyl-trans-aconitate. Reaction R11263. No gene is listed for this step.
(3) 2-Methyl-trans-aconitate <=> (Z)-But-2-ene-1,2,3-tricarboxylate. Reaction R11264. No gene is listed for this step.
  Alternative to steps 2-3: 2-Methylcitrate <=> (Z)-But-2-ene-1,2,3-tricarboxylate. 2-Methylcitrate <=> (Z)-But-2-ene-1,2,3-tricarboxylate + H2O (R04424, EC 4.2.1.79). Catalysed by 2-methylcitrate dehydratase: prpD1 (LP6_1507).
(4) (Z)-But-2-ene-1,2,3-tricarboxylate <=> (2S,3R)-3-Hydroxybutane-1,2,3-tricarboxylate. (2S,3R)-3-Hydroxybutane-1,2,3-tricarboxylate <=> (Z)-But-2-ene-1,2,3-tricarboxylate + H2O (R04425, EC 4.2.1.99). Catalysed by aconitate hydratase A / 2-methylisocitrate dehydratase: acnA.
(5) (2S,3R)-3-Hydroxybutane-1,2,3-tricarboxylate <=> Succinate. (2S,3R)-3-Hydroxybutane-1,2,3-tricarboxylate <=> Pyruvate + Succinate (R00409, EC 4.1.3.30). Catalysed by methylisocitrate lyase: prpB (LP6_0056).
(6) Succinate <=> Fumarate. Reaction R02164 (sdhA1, sdhB1, sdhC, sdhD), as in step 8 of module M00009.
(7) Fumarate <=> (S)-Malate. Reaction R01082 (fumC), as in step 9 of module M00009.
(8) (S)-Malate <=> Oxaloacetate. Reaction R00342 (mdh), as in step 10 of module M00009.

## Tryptophan biosynthesis, chorismate => tryptophan (module M00023, complete in this genome)
(1) Chorismate <=> Anthranilate. Chorismate + Ammonia <=> Anthranilate + Pyruvate + H2O (R00985, EC 4.1.3.27). Catalysed by anthranilate synthase component II: pabA (LP6_0825); anthranilate synthase: trpE (LP6_1711). Alternatively: Chorismate + L-Glutamine <=> Anthranilate + Pyruvate + L-Glutamate (R00986, EC 4.1.3.27). Catalysed by anthranilate synthase component II: pabA; anthranilate synthase: trpE.
(2) Anthranilate <=> N-(5-Phospho-D-ribosyl)anthranilate. N-(5-Phospho-D-ribosyl)anthranilate + Diphosphate <=> Anthranilate + 5-Phospho-alpha-D-ribose 1-diphosphate (R01073, EC 2.4.2.18). Catalysed by anthranilate phosphoribosyltransferase: trpD (LP6_0824).
(3) N-(5-Phospho-D-ribosyl)anthranilate <=> 1-(2-Carboxyphenylamino)-1-deoxy-D-ribulose 5-phosphate (R03509, EC 5.3.1.24). Catalysed by phosphoribosylanthranilate isomerase: trpF (LP6_1288).
(4) 1-(2-Carboxyphenylamino)-1-deoxy-D-ribulose 5-phosphate <=> Indoleglycerol phosphate. 1-(2-Carboxyphenylamino)-1-deoxy-D-ribulose 5-phosphate <=> Indoleglycerol phosphate + CO2 + H2O (R03508, EC 4.1.1.48). Catalysed by indole-3-glycerol phosphate synthase: trpC (LP6_0823).
(5) Indoleglycerol phosphate <=> L-Tryptophan. L-Serine + Indoleglycerol phosphate <=> L-Tryptophan + D-Glyceraldehyde 3-phosphate + H2O (R02722, EC 4.2.1.20). Catalysed by tryptophan synthase alpha chain: trpA (LP6_1290); tryptophan synthase beta chain: LP6_1289.

## Pyrimidine deoxyribonucleotide biosynthesis, UDP => dTTP (module M00938, complete in this genome)
(1) UDP <=> dUDP. Reaction R02018 (rir1, nrdB), as in step 7 of module M00053.
(2) dUDP <=> dUTP. Reaction R02331 (ndk), as in step 8 of module M00053.
(3) dUTP <=> dUMP. dUTP + H2O <=> dUMP + Diphosphate (R02100, EC 3.6.1.23). Catalysed by dUTP diphosphatase: dut (LP6_2517).
(4) dUMP <=> dTMP. dUMP + 5,10-Methylenetetrahydrofolate <=> Dihydrofolate + dTMP (R02101, EC 2.1.1.45). Catalysed by thymidylate synthase: thyA (LP6_2898).
(5) dTMP <=> dTDP. ATP + dTMP <=> ADP + dTDP (R02094, EC 2.7.4.9). Catalysed by dTMP kinase: tmk (LP6_1380).
(6) dTDP <=> dTTP. ATP + dTDP <=> ADP + dTTP (R02093, EC 2.7.4.6). Catalysed by nucleoside-diphosphate kinase: ndk.

## Guanine ribonucleotide biosynthesis, IMP => GDP,GTP (module M00050, complete in this genome)
(1) IMP <=> Xanthosine 5'-phosphate. IMP + NAD+ + H2O <=> Xanthosine 5'-phosphate + NADH + H+ (R01130, EC 1.1.1.205). Catalysed by IMP dehydrogenase: guaB (LP6_1700), LP6_2872.
(2) Xanthosine 5'-phosphate <=> GMP. ATP + Xanthosine 5'-phosphate + Ammonia <=> AMP + Diphosphate + GMP (R01230, EC 6.3.5.2). Catalysed by GMP synthase (glutamine-hydrolysing): guaA (LP6_1699). Alternatively: ATP + Xanthosine 5'-phosphate + L-Glutamine + H2O <=> AMP + Diphosphate + GMP + L-Glutamate (R01231, EC 6.3.5.2). Catalysed by GMP synthase (glutamine-hydrolysing): guaA.
(3) GMP <=> GDP. ATP + GMP <=> ADP + GDP (R00332, EC 2.7.4.8). Catalysed by guanylate kinase: gmk (LP6_1991).
(4) GDP <=> GTP. ATP + GDP <=> ADP + GTP (R00330, EC 2.7.4.6). Catalysed by nucleoside-diphosphate kinase: ndk.

## Pyrimidine ribonucleotide biosynthesis, UMP => UDP/UTP,CDP/CTP (module M00052, complete in this genome)
(1) UMP <=> UDP. ATP + UMP <=> ADP + UDP (R00158, EC 2.7.4.22). Catalysed by uridylate kinase: pyrH (LP6_1689).
(2) UDP <=> UTP. ATP + UDP <=> ADP + UTP (R00156, EC 2.7.4.6). Catalysed by nucleoside-diphosphate kinase: ndk.
(3) UTP <=> CTP. ATP + UTP + Ammonia <=> ADP + Orthophosphate + CTP (R00571, EC 6.3.4.2). Catalysed by CTP synthase: pyrG (LP6_1163). Alternatively: ATP + UTP + L-Glutamine + H2O <=> ADP + Orthophosphate + CTP + L-Glutamate (R00573, EC 6.3.4.2). Catalysed by CTP synthase: pyrG.
(4) CTP <=> CDP. ATP + CDP <=> ADP + CTP (R00570, EC 2.7.4.6). Catalysed by nucleoside-diphosphate kinase: ndk.

## NAD biosynthesis, aspartate => quinolinate => NAD (module M00115, complete in this genome)
(1) L-Aspartate <=> Iminoaspartate. L-Aspartate + Oxygen <=> Iminoaspartate + Hydrogen peroxide (R00481, EC 1.4.3.16). Catalysed by L-aspartate oxidase: nadB (LP6_2202).
(2) Iminoaspartate <=> Quinolinate. Quinolinate + 2 H2O + Orthophosphate <=> Iminoaspartate + Glycerone phosphate (R04292, EC 2.5.1.72). Catalysed by quinolinate synthase: nadA (LP6_2203).
(3) Quinolinate <=> Nicotinate D-ribonucleotide. Nicotinate D-ribonucleotide + Diphosphate + CO2 <=> Quinolinate + 5-Phospho-alpha-D-ribose 1-diphosphate (R03348, EC 2.4.2.19). Catalysed by nicotinate-nucleotide pyrophosphorylase (carboxylating): nadC (LP6_2195).
(4) Nicotinate D-ribonucleotide <=> Deamino-NAD+. ATP + Nicotinate D-ribonucleotide <=> Diphosphate + Deamino-NAD+ (R03005, EC 2.7.7.18). Catalysed by nicotinate-nucleotide adenylyltransferase: LP6_1326.
(5) Deamino-NAD+ <=> NAD+. ATP + Deamino-NAD+ + L-Glutamine + H2O <=> AMP + Diphosphate + NAD+ + L-Glutamate (R00257, EC 6.3.5.1). Catalysed by NAD+ synthase (glutamine-hydrolysing): nadE (LP6_0716).

## Coenzyme A biosynthesis, pantothenate => CoA (module M00120, complete in this genome)
(1) Pantothenate <=> D-4'-Phosphopantothenate. ATP + Pantothenate <=> ADP + D-4'-Phosphopantothenate (R03018, EC 2.7.1.33). Catalysed by type III pantothenate kinase: baf (LP6_0901).
(2) D-4'-Phosphopantothenate <=> (R)-4'-Phosphopantothenoyl-L-cysteine. CTP + D-4'-Phosphopantothenate + L-Cysteine <=> CMP + Diphosphate + (R)-4'-Phosphopantothenoyl-L-cysteine (R04231, EC 6.3.2.5). Catalysed by phosphopantothenoylcysteine decarboxylase / phosphopantothenate---cysteine ligase: LP6_2518.
(3) (R)-4'-Phosphopantothenoyl-L-cysteine <=> Pantetheine 4'-phosphate. (R)-4'-Phosphopantothenoyl-L-cysteine <=> Pantetheine 4'-phosphate + CO2 (R03269, EC 4.1.1.36). Catalysed by phosphopantothenoylcysteine decarboxylase / phosphopantothenate---cysteine ligase: LP6_2518.
(4) Pantetheine 4'-phosphate <=> Dephospho-CoA. ATP + Pantetheine 4'-phosphate <=> Diphosphate + Dephospho-CoA (R03035, EC 2.7.7.3). Catalysed by pantetheine-phosphate adenylyltransferase: coaD (LP6_0538).
(5) Dephospho-CoA <=> CoA. ATP + Dephospho-CoA <=> ADP + CoA (R00130, EC 2.7.1.24). Catalysed by dephospho-CoA kinase: coaE (LP6_1448).

## Biotin biosynthesis, pimeloyl-ACP/CoA => biotin (module M00123, complete in this genome)
(1) Pimeloyl-[acyl-carrier protein] <=> 8-Amino-7-oxononanoate. Pimeloyl-[acyl-carrier protein] + L-Alanine <=> 8-Amino-7-oxononanoate + Acyl-carrier protein + CO2 (R10124, EC 2.3.1.47). Catalysed by 8-amino-7-oxononanoate synthase: bioF (LP6_1454).
(2) New starting compound: Pimeloyl-CoA <=> 8-Amino-7-oxononanoate. Pimeloyl-CoA + L-Alanine <=> 8-Amino-7-oxononanoate + CoA + CO2 (R03210, EC 2.3.1.47). Catalysed by 8-amino-7-oxononanoate synthase: bioF.
(3) 8-Amino-7-oxononanoate <=> 7,8-Diaminononanoate. S-Adenosyl-L-methionine + 8-Amino-7-oxononanoate <=> S-Adenosyl-4-methylthio-2-oxobutanoate + 7,8-Diaminononanoate (R03231, EC 2.6.1.62). Catalysed by adenosylmethionine---8-amino-7-oxononanoate aminotransferase: bioA (LP6_1452).
(4) 7,8-Diaminononanoate <=> Dethiobiotin. ATP + 7,8-Diaminononanoate + CO2 <=> ADP + Orthophosphate + Dethiobiotin (R03182, EC 6.3.3.3). Catalysed by dethiobiotin synthetase: bioD (LP6_1456).
(5) Dethiobiotin <=> Biotin. Dethiobiotin + Sulfur donor + 2 S-Adenosyl-L-methionine + 2 e- + 2 H+ <=> Biotin + 2 L-Methionine + 2 5'-Deoxyadenosine (R01078, EC 2.8.1.6). Catalysed by biotin synthase: bioB (LP6_1453).

## Adenine ribonucleotide biosynthesis, IMP => ADP,ATP (module M00049, complete in this genome)
(1) IMP <=> N6-(1,2-Dicarboxyethyl)-AMP. GTP + IMP + L-Aspartate <=> GDP + Orthophosphate + N6-(1,2-Dicarboxyethyl)-AMP (R01135, EC 6.3.4.4). Catalysed by adenylosuccinate synthase: purA (LP6_0477).
(2) N6-(1,2-Dicarboxyethyl)-AMP <=> AMP. N6-(1,2-Dicarboxyethyl)-AMP <=> Fumarate + AMP (R01083, EC 4.3.2.2). Catalysed by adenylosuccinate lyase: purB (LP6_2201).
(3) AMP <=> ADP. ATP + AMP <=> 2 ADP (R00127, EC 2.7.4.3). Catalysed by adenylate kinase: adk (LP6_1392).
(4) ADP <=> ATP. ATP + NDP <=> ADP + Nucleoside triphosphate (R00331, EC 2.7.4.6). Catalysed by nucleoside-diphosphate kinase: ndk.

## CMP-KDO biosynthesis, ribulose-5P => CMP-KDO (module M00063, complete in this genome)
(1) D-Ribulose 5-phosphate <=> D-Arabinose 5-phosphate. D-Arabinose 5-phosphate <=> D-Ribulose 5-phosphate (R01530, EC 5.3.1.13). Catalysed by arabinose-5-phosphate isomerase: kdsD (LP6_0830).
(2) D-Arabinose 5-phosphate <=> 3-Deoxy-D-manno-octulosonate 8-phosphate. 3-Deoxy-D-manno-octulosonate 8-phosphate + Orthophosphate <=> Phosphoenolpyruvate + D-Arabinose 5-phosphate + H2O (R03254, EC 2.5.1.55). Catalysed by 2-dehydro-3-deoxyphosphooctonate aldolase (KDO 8-P synthase): kdsA (LP6_1164).
(3) 3-Deoxy-D-manno-octulosonate 8-phosphate <=> 3-Deoxy-D-manno-octulosonate. 3-Deoxy-D-manno-octulosonate 8-phosphate + H2O <=> 3-Deoxy-D-manno-octulosonate + Orthophosphate (R03350, EC 3.1.3.45). Catalysed by 3-deoxy-D-manno-octulosonate 8-phosphate phosphatase (KDO 8-P phosphatase): kdsC (LP6_0829).
(4) 3-Deoxy-D-manno-octulosonate <=> CMP-3-deoxy-D-manno-octulosonate. CTP + 3-Deoxy-D-manno-octulosonate <=> Diphosphate + CMP-3-deoxy-D-manno-octulosonate (R03351, EC 2.7.7.38). Catalysed by 3-deoxy-manno-octulosonate cytidylyltransferase (CMP-KDO synthetase): kdsB (LP6_1898).

## Histidine degradation, histidine => N-formiminoglutamate => glutamate (module M00045, complete in this genome)
(1) L-Histidine <=> Urocanate. L-Histidine <=> Urocanate + Ammonia (R01168, EC 4.3.1.3). Catalysed by histidine ammonia-lyase: LP6_1361.
(2) Urocanate <=> 4-Imidazolone-5-propanoate. 4-Imidazolone-5-propanoate <=> Urocanate + H2O (R02914, EC 4.2.1.49). Catalysed by urocanate hydratase: hutU (LP6_1360).
(3) 4-Imidazolone-5-propanoate <=> N-Formimino-L-glutamate. 4-Imidazolone-5-propanoate + H2O <=> N-Formimino-L-glutamate (R02288, EC 3.5.2.7). Catalysed by imidazolonepropionase: hutI (LP6_0693).
(4) N-Formimino-L-glutamate <=> N-Formyl-L-glutamate. Reaction R02286. No gene is listed for this step.
(5) N-Formyl-L-glutamate <=> L-Glutamate. Reaction R00525. No gene is listed for this step.
  Alternative to steps 4-5: N-Formimino-L-glutamate <=> L-Glutamate. N-Formimino-L-glutamate + H2O <=> L-Glutamate + Formamide (R02285, EC 3.5.3.8). Catalysed by formiminoglutamase: speB (LP6_0691).

## Entner-Doudoroff pathway, glucose-6P => glyceraldehyde-3P + pyruvate (module M00008, complete in this genome)
(1) beta-D-Glucose 6-phosphate <=> D-Glucono-1,5-lactone 6-phosphate. beta-D-Glucose 6-phosphate + NADP+ <=> D-Glucono-1,5-lactone 6-phosphate + NADPH + H+ (R02736, EC 1.1.1.363, 1.1.1.49). Catalysed by glucose-6-phosphate 1-dehydrogenase: zwf (LP6_0409).
(2) D-Glucono-1,5-lactone 6-phosphate <=> 6-Phospho-D-gluconate. D-Glucono-1,5-lactone 6-phosphate + H2O <=> 6-Phospho-D-gluconate (R02035, EC 3.1.1.31). Catalysed by 6-phosphogluconolactonase: pgl (LP6_0410).
(3) 6-Phospho-D-gluconate <=> 2-Dehydro-3-deoxy-6-phospho-D-gluconate. 6-Phospho-D-gluconate <=> 2-Dehydro-3-deoxy-6-phospho-D-gluconate + H2O (R02036, EC 4.2.1.12). Catalysed by phosphogluconate dehydratase: edd (LP6_0411).
(4) 2-Dehydro-3-deoxy-6-phospho-D-gluconate <=> D-Glyceraldehyde 3-phosphate + Pyruvate (R05605, EC 4.1.2.14). Catalysed by 2-dehydro-3-deoxyphosphogluconate aldolase / (4S)-4-hydroxy-2-oxoglutarate aldolase: eda (LP6_0413), eda1 (LP6_0927).

## Glycine cleavage system (module M00621, complete in this genome)
(1) Glycine + Lipoylprotein <=> [Protein]-S8-aminomethyldihydrolipoyllysine + CO2 (R03425, EC 1.4.4.2). Catalysed by glycine cleavage system P protein (glycine dehydrogenase) subunit 1: gcsA (LP6_0120); glycine cleavage system P protein (glycine dehydrogenase) subunit 2: gvcPB (LP6_0118).
(2) [Protein]-S8-aminomethyldihydrolipoyllysine + Tetrahydrofolate <=> Dihydrolipoylprotein + 5,10-Methylenetetrahydrofolate + Ammonia (R04125, EC 2.1.2.10). Catalysed by glycine cleavage system T protein (aminomethyltransferase): gcvT (LP6_0122).
(3) Dihydrolipoylprotein <=> Lipoylprotein. Dihydrolipoylprotein + NAD+ <=> Lipoylprotein + NADH + H+ (R03815, EC 1.8.1.4). Catalysed by dihydrolipoyl dehydrogenase: lpdA.
(4) From the substrate of step 2: Glycine + Tetrahydrofolate <=> Ammonia + 5,10-Methylenetetrahydrofolate. Glycine + Tetrahydrofolate + NAD+ <=> 5,10-Methylenetetrahydrofolate + Ammonia + CO2 + NADH + H+ (R01221, EC 1.4.1.27). Catalysed by glycine cleavage system P protein (glycine dehydrogenase) subunit 1: gcsA; glycine cleavage system P protein (glycine dehydrogenase) subunit 2: gvcPB; dihydrolipoyl dehydrogenase: lpdA; glycine cleavage system T protein (aminomethyltransferase): gcvT; glycine cleavage system H protein: gcvH (LP6_0121).

## Fatty acid biosynthesis, initiation (module M00082, complete in this genome)
(1) Acetyl-CoA <=> Malonyl-CoA. ATP + Acetyl-CoA + HCO3- <=> ADP + Orthophosphate + Malonyl-CoA (R00742, EC 6.4.1.2). Catalysed by acetyl-CoA carboxylase, biotin carboxylase subunit: accC (LP6_0454); acetyl-CoA carboxylase carboxyl transferase subunit alpha: accA (LP6_0775); acetyl-CoA carboxylase carboxyl transferase subunit beta: accD (LP6_1322); acetyl-CoA carboxylase biotin carboxyl carrier protein: accB (LP6_0455).
(2) Malonyl-CoA <=> Malonyl-[acyl-carrier protein]. Malonyl-CoA + Acyl-carrier protein <=> CoA + Malonyl-[acyl-carrier protein] (R01626, EC 2.3.1.39). Catalysed by [acyl-carrier-protein] S-malonyltransferase: fabD (LP6_1375).
(3) From the substrate of step 1: Acetyl-CoA <=> Acetyl-[acyl-carrier protein]. Reaction R01624. No gene is listed for this step.
(4) Acetyl-[acyl-carrier protein] + Malonyl-[acyl-carrier protein] <=> Acetoacetyl-[acp]. Reaction R04355 (fabF, fabF2, fabF1, LP6_1920), as in step 1 of module M00083.
  Alternative to steps 3-4: Acetyl-CoA + Malonyl-[acyl-carrier protein] <=> Acetoacetyl-[acp]. Acetyl-CoA + Malonyl-[acyl-carrier protein] <=> Acetoacetyl-[acp] + CoA + CO2 (R10707, EC 2.3.1.180). Catalysed by 3-oxoacyl-[acyl-carrier-protein] synthase III: fabH (LP6_1374), LP6_1609, LP6_2255, fabH1 (LP6_2260).

## dTDP-L-Rha biosynthesis, Glc-1P => dTDP-L-Rha (module M00793, complete in this genome)
(1) D-Glucose 1-phosphate <=> dTDP-glucose. dTTP + D-Glucose 1-phosphate <=> Diphosphate + dTDP-glucose (R02328, EC 2.7.7.24). Catalysed by glucose-1-phosphate thymidylyltransferase: rmlA (LP6_0744).
(2) dTDP-glucose <=> dTDP-4-oxo-6-deoxy-D-glucose. dTDP-glucose <=> dTDP-4-oxo-6-deoxy-D-glucose + H2O (R06513, EC 4.2.1.46). Catalysed by dTDP-glucose 4,6-dehydratase: rfbB (LP6_0741).
(3) dTDP-4-oxo-6-deoxy-D-glucose <=> dTDP-4-dehydro-beta-L-rhamnose (R06514, EC 5.1.3.13). Catalysed by dTDP-4-dehydrorhamnose 3,5-epimerase: rmlC (LP6_0739).
(4) dTDP-4-dehydro-beta-L-rhamnose <=> dTDP-L-rhamnose. dTDP-L-rhamnose + NADP+ <=> dTDP-4-dehydro-beta-L-rhamnose + NADPH + H+ (R02777, EC 1.1.1.133). Catalysed by dTDP-4-dehydrorhamnose reductase: rmlD (LP6_0740).

## Lipoic acid biosynthesis, plants and bacteria, octanoyl-ACP => dihydrolipoyl-E2/H (module M00881, complete in this genome)
(1) Octanoyl-[acp] <=> [Lipoyl-carrier protein E2]-N6-octanoyl-L-lysine. Octanoyl-[acp] + Lipoyl-carrier protein E2 <=> [Lipoyl-carrier protein E2]-N6-octanoyl-L-lysine + Acyl-carrier protein (R12427, EC 2.3.1.181). Catalysed by lipoyl(octanoyl) transferase: lipB (LP6_1490).
(2) [Lipoyl-carrier protein E2]-N6-octanoyl-L-lysine <=> Enzyme N6-(dihydrolipoyl)lysine. [Lipoyl-carrier protein E2]-N6-octanoyl-L-lysine + [Fe-S] cluster scaffold protein carrying a [4Fe-4S]2+ cluster + 2 S-Adenosyl-L-methionine + 2 Reduced [2Fe-2S] ferredoxin + 8 H+ <=> Enzyme N6-(dihydrolipoyl)lysine + [Fe-S] cluster scaffold protein + 2 Hydrogen sulfide + 4 Fe2+ + 2 L-Methionine + 2 5'-Deoxyadenosine + 2 Oxidized [2Fe-2S] ferredoxin (R12423, EC 2.8.1.8). Catalysed by lipoyl synthase: lipA (LP6_0725).
(3) From the substrate of step 1: Octanoyl-[acp] <=> [Glycine cleavage system H]-N6-octanoyl-L-lysine. Octanoyl-[acp] + Glycine cleavage system H <=> [Glycine cleavage system H]-N6-octanoyl-L-lysine + Acyl-carrier protein (R12428, EC 2.3.1.181). Catalysed by lipoyl(octanoyl) transferase: lipB.
(4) [Glycine cleavage system H]-N6-octanoyl-L-lysine <=> Dihydrolipoylprotein. [Glycine cleavage system H]-N6-octanoyl-L-lysine + [Fe-S] cluster scaffold protein carrying a [4Fe-4S]2+ cluster + 2 S-Adenosyl-L-methionine + 2 Reduced [2Fe-2S] ferredoxin + 8 H+ <=> Dihydrolipoylprotein + [Fe-S] cluster scaffold protein + 2 Hydrogen sulfide + 4 Fe2+ + 2 L-Methionine + 2 5'-Deoxyadenosine + 2 Oxidized [2Fe-2S] ferredoxin (R12424, EC 2.8.1.8). Catalysed by lipoyl synthase: lipA.

## Proline biosynthesis, glutamate => proline (module M00015, complete in this genome)
(1) L-Glutamate <=> L-Glutamyl 5-phosphate. ATP + L-Glutamate <=> ADP + L-Glutamyl 5-phosphate (R00239, EC 2.7.2.11). Catalysed by glutamate 5-kinase: proB (LP6_1588).
(2) L-Glutamyl 5-phosphate <=> L-Glutamate 5-semialdehyde. L-Glutamate 5-semialdehyde + Orthophosphate + NADP+ <=> L-Glutamyl 5-phosphate + NADPH + H+ (R03313, EC 1.2.1.41). Catalysed by glutamate-5-semialdehyde dehydrogenase: proA (LP6_1587).
(3) L-Glutamate 5-semialdehyde <=> (S)-1-Pyrroline-5-carboxylate. L-Glutamate 5-semialdehyde <=> (S)-1-Pyrroline-5-carboxylate + H2O (R03314). Non-enzymatic.
(4) (S)-1-Pyrroline-5-carboxylate <=> L-Proline. L-Proline + NADP+ <=> (S)-1-Pyrroline-5-carboxylate + NADPH + H+ (R01251, EC 1.5.1.2). Catalysed by pyrroline-5-carboxylate reductase: proC (LP6_1996).

## Pyruvate oxidation, pyruvate => acetyl-CoA (module M00307, complete in this genome)
(1) Pyruvate + Thiamin diphosphate => 2-(alpha-Hydroxyethyl)thiamine diphosphate. Pyruvate + Thiamin diphosphate <=> 2-(alpha-Hydroxyethyl)thiamine diphosphate + CO2 (R00014, EC 1.2.4.1, 4.1.1.1). Catalysed by pyruvate dehydrogenase E1 component: aceE (LP6_1483); pyruvate decarboxylase: LP6_1136.
(2) 2-(alpha-Hydroxyethyl)thiamine diphosphate + Enzyme N6-(lipoyl)lysine <=> [Dihydrolipoyllysine-residue acetyltransferase] S-acetyldihydrolipoyllysine + Thiamin diphosphate (R03270, EC 1.2.4.1). Catalysed by pyruvate dehydrogenase E1 component: aceE.
(3) [Dihydrolipoyllysine-residue acetyltransferase] S-acetyldihydrolipoyllysine => Acetyl-CoA + Enzyme N6-(dihydrolipoyl)lysine. Acetyl-CoA + Enzyme N6-(dihydrolipoyl)lysine <=> CoA + [Dihydrolipoyllysine-residue acetyltransferase] S-acetyldihydrolipoyllysine (R02569, EC 2.3.1.12). Catalysed by pyruvate dehydrogenase E2 component (dihydrolipoyllysine-residue acetyltransferase): aceF (LP6_1482).
  Alternative to steps 1-3: Pyruvate <=> Acetyl-CoA. Pyruvate + CoA + NAD+ <=> Acetyl-CoA + CO2 + NADH + H+ (R00209, EC 1.2.1.104). Catalysed by pyruvate dehydrogenase E1 component: aceE; dihydrolipoyl dehydrogenase: lpdA; pyruvate dehydrogenase E2 component (dihydrolipoyllysine-residue acetyltransferase): aceF. Alternatively: 2 Reduced ferredoxin + Acetyl-CoA + CO2 + 2 H+ <=> 2 Oxidized ferredoxin + Pyruvate + CoA (R01196, EC 1.2.7.11). Catalysed by 2-oxoglutarate/2-oxoacid ferredoxin oxidoreductase subunit alpha: LP6_0935; 2-oxoglutarate/2-oxoacid ferredoxin oxidoreductase subunit beta: korB.
(4) Enzyme N6-(dihydrolipoyl)lysine <=> Enzyme N6-(lipoyl)lysine. Reaction R07618 (lpdA), as in step 6 of module M00009.

## Phosphatidylcholine (PC) biosynthesis, PE => PC (module M00091, complete in this genome)
(1) Phosphatidylethanolamine <=> Phosphatidyl-N-methylethanolamine. S-Adenosyl-L-methionine + Phosphatidylethanolamine <=> S-Adenosyl-L-homocysteine + Phosphatidyl-N-methylethanolamine (R02056, EC 2.1.1.17). Catalysed by phosphatidylethanolamine/phosphatidyl-N-methylethanolamine N-methyltransferase: pmtA (LP6_2181).
(2) Phosphatidyl-N-methylethanolamine <=> Phosphatidyl-N-dimethylethanolamine. S-Adenosyl-L-methionine + Phosphatidyl-N-methylethanolamine <=> S-Adenosyl-L-homocysteine + Phosphatidyl-N-dimethylethanolamine (R03424, EC 2.1.1.71). Catalysed by phosphatidylethanolamine/phosphatidyl-N-methylethanolamine N-methyltransferase: pmtA.
(3) Phosphatidyl-N-dimethylethanolamine <=> Phosphatidylcholine. S-Adenosyl-L-methionine + Phosphatidyl-N-dimethylethanolamine <=> S-Adenosyl-L-homocysteine + Phosphatidylcholine (R01320, EC 2.1.1.71). Catalysed by phosphatidylethanolamine/phosphatidyl-N-methylethanolamine N-methyltransferase: pmtA.

## Phosphatidylethanolamine (PE) biosynthesis, PA => PS => PE (module M00093, complete in this genome)
(1) Phosphatidate <=> CDP-diacylglycerol. CTP + Phosphatidate <=> Diphosphate + CDP-diacylglycerol (R01799, EC 2.7.7.41). Catalysed by phosphatidate cytidylyltransferase: cdsA (LP6_0496).
(2) CDP-diacylglycerol <=> Phosphatidylserine. CDP-diacylglycerol + L-Serine <=> CMP + Phosphatidylserine (R01800, EC 2.7.8.8). Catalysed by CDP-diacylglycerol---serine O-phosphatidyltransferase: pssA (LP6_0465).
(3) Phosphatidylserine <=> Phosphatidylethanolamine. Phosphatidylserine <=> Phosphatidylethanolamine + CO2 (R02055, EC 4.1.1.65). Catalysed by phosphatidylserine decarboxylase: psd (LP6_3013).

## Arginine biosynthesis, ornithine => arginine (module M00844, complete in this genome)
(1) Carbamoyl phosphate + L-Ornithine <=> L-Citrulline. Carbamoyl phosphate + L-Ornithine <=> Orthophosphate + L-Citrulline (R01398, EC 2.1.3.3). Catalysed by ornithine carbamoyltransferase: argF (LP6_0487).
(2) L-Citrulline + L-Aspartate <=> N-(L-Arginino)succinate. ATP + L-Citrulline + L-Aspartate <=> AMP + Diphosphate + N-(L-Arginino)succinate (R01954, EC 6.3.4.5). Catalysed by argininosuccinate synthase: argG (LP6_0485).
(3) N-(L-Arginino)succinate <=> L-Arginine + Fumarate. N-(L-Arginino)succinate <=> Fumarate + L-Arginine (R01086, EC 4.3.2.1). Catalysed by argininosuccinate lyase: argH (LP6_0486).

## CMP-Leg5Ac7Ac biosynthesis, UDP-BacNAc4NAc => CMP-Leg5Ac7Ac (module M01011, complete in this genome)
(1) UDP-N,N'-diacetylbacillosamine <=> 2,4-Diacetamido-2,4,6-trideoxy-D-mannopyranose. UDP-N,N'-diacetylbacillosamine + H2O <=> UDP + 2,4-Diacetamido-2,4,6-trideoxy-D-mannopyranose (R10187, EC 3.2.1.184). Catalysed by GDP/UDP-N,N'-diacetylbacillosamine 2-epimerase (hydrolysing): neuC (LP6_0733).
(2) 2,4-Diacetamido-2,4,6-trideoxy-D-mannopyranose <=> N,N'-Diacetyllegionaminate. 2,4-Diacetamido-2,4,6-trideoxy-D-mannopyranose + Phosphoenolpyruvate + H2O <=> N,N'-Diacetyllegionaminate + Orthophosphate (R10304, EC 2.5.1.101). Catalysed by N,N'-diacetyllegionaminate synthase: neuB (LP6_0732).
(3) N,N'-Diacetyllegionaminate <=> CMP-N,N'-diacetyllegionaminate. CTP + N,N'-Diacetyllegionaminate <=> CMP-N,N'-diacetyllegionaminate + Diphosphate (R10182, EC 2.7.7.82). Catalysed by CMP-N,N'-diacetyllegionaminic acid synthase: neuA (LP6_0731).
